SRR9220238.asm1 (Gibbons-Lab/2021_microbiome_course_data): Energy Production and Conversion
Organism: an organism or community that the file does not name
3 reactions and 1 gene.
The model file names no subsystems; reactions are grouped by the subsystem or pathway that their identifiers have in BiGG, VMH, KEGG or MetaCyc, so a group may be only a fragment of its pathway.

1. FADH2 dehydrogenase (menaquinone 7 as acceptor)
   FADH2 + Menaquinone 7 → FAD + Menaquinol 7  (cytosol)

2. Glyceraldehyde-3-phosphate dehydrogenase
   Glyceraldehyde 3-phosphate + NAD+ + Phosphate → 3-Phospho-D-glyceroyl phosphate + NADH + H+  (cytosol)
   Genes: k141_15_108

3. D-ribulokinase (reversible)
   ATP + D-Ribulose → ADP + D-Ribulose 5-phosphate + H+  (cytosol)